# Cardiolipin Biosynthesis CL(18:1(9Z)/20:5(5Z,8Z,11Z,14Z,17Z)/16:0/20:2(11Z,14Z)) (SMP0654627)

Organism: Rattus norvegicus
Category: Metabolite Pathway / Metabolic
Propagated by homology from SMP0215736

## Description
Cardiolipin (CL) is an important component of the inner mitochondrial membrane where it constitutes about 20% of the total lipid composition. It is essential for the optimal function of numerous enzymes that are involved in mitochondrial energy metabolism (Wikipedia). Cardiolipin biosynthesis occurs mainly in the mitochondria, but there also exists an alternative synthesis route for CDP-diacylglycerol that takes place in the endoplasmic reticulum. This second route may supplement this pathway. All membrane-localized enzymes are coloured dark green in the image. First, dihydroxyacetone phosphate (or glycerone phosphate) from glycolysis is used by the cytosolic enzyme glycerol-3-phosphate dehydrogenase [NAD(+)] to synthesize sn-glycerol 3-phosphate. Second, the mitochondrial outer membrane enzyme glycerol-3-phosphate acyltransferase esterifies an acyl-group to the sn-1 position of sn-glycerol 3-phosphate to form 1-acyl-sn-glycerol 3-phosphate (lysophosphatidic acid or LPA). Third, the enzyme 1-acyl-sn-glycerol-3-phosphate acyltransferase converts LPA into phosphatidic acid (PA or 1,2-diacyl-sn-glycerol 3-phosphate) by esterifying an acyl-group to the sn-2 position of the glycerol backbone. PA is then transferred to the inner mitochondrial membrane to continue cardiolipin synthesis. Fourth, magnesium-dependent phosphatidate cytidylyltransferase catalyzes the conversion of PA into CDP-diacylglycerol. Fifth, CDP-diacylglycerol--glycerol-3-phosphate 3-phosphatidyltransferase synthesizes phosphatidylglycerophosphate (PGP). Sixth, phosphatidylglycerophosphatase and protein-tyrosine phosphatase dephosphorylates PGP to form phosphatidylglycerol (PG). Last, cardiolipin synthase catalyzes the synthesis of cardiolipin by transferring a phosphatidyl group from a second CDP-diacylglycerol to PG. It requires a divalent metal cation cofactor.

## References
PMID 15057822, PMID 22673903, PMID 15489334, PMID 15632090